Murein Biosynthesis in an organism or community that the file does not name
Subsystem of CL_bin_30_pep (JianfengLiu1/Biohydrogen_GEMs_iMeta), a genome-scale metabolic model of an organism or community that the file does not name. It holds 5 reactions and 8 genes.
The model file names no subsystems; reactions are grouped by the subsystem or pathway that their identifiers have in BiGG, VMH, KEGG or MetaCyc, so a group may be only a fragment of its pathway.

1. Murein polymerizing transglycosylase
   2 Undecaprenyl-diphospho-N-acetylmuramoyl-(N-acetylglucosamine)-L-ala-D-glu-meso-2,6-diaminopimeloyl-D-ala-D-ala [cytosol] => 2 H+ [cytosol] + Two linked disacharide pentapeptide murein units (uncrosslinked, middle of chain) [periplasm] + 2 Undecaprenyl diphosphate [cytosol]
   Genes: CL_bin_30_GM002553 or CL_bin_30_GM002584 or CL_bin_30_GM002597 or (CL_bin_30_GM001729 and CL_bin_30_GM001814) or (CL_bin_30_GM002553 and CL_bin_30_GM002580)

2. Murein crosslinking transpeptidase 1A:(A2pm->D-ala) (periplasm)
   Two linked disacharide pentapeptide murein units (uncrosslinked, middle of chain) => D-Alanine + Two disacharide linked murein units, pentapeptide crosslinked tetrapeptide (A2pm->D-ala) (middle of chain)  (periplasm)
   Genes: CL_bin_30_GM001399

3. Murein D,D-carboxypeptidase (murein5px4p) (periplasm), EC 3.4.16.4
   H2O + Two disacharide linked murein units, pentapeptide crosslinked tetrapeptide (A2pm->D-ala) (middle of chain) => D-Alanine + Two disacharide linked murein units, tetrapeptide corsslinked tetrapeptide (A2pm->D-ala) (middle of chain)  (periplasm)
   Genes: CL_bin_30_GM000124

4. Murein D,D-carboxypeptidase (murein5p5p) (periplasm), EC 3.4.16.4
   H2O + Two linked disacharide pentapeptide murein units (uncrosslinked, middle of chain) => D-Alanine + Two linked disacharide pentapeptide and tetrapeptide murein units (uncrosslinked, middle of chain)  (periplasm)
   Genes: CL_bin_30_GM000124

5. Murein D,D-carboxypeptidase (murein5p4p) (periplasm), EC 3.4.16.4
   H2O + Two linked disacharide pentapeptide and tetrapeptide murein units (uncrosslinked, middle of chain) => D-Alanine + Two linked disacharide tetrapeptide murein units (uncrosslinked, middle of chain)  (periplasm)
   Genes: CL_bin_30_GM000124

Genes: CL_bin_30_GM001399, CL_bin_30_GM000124, CL_bin_30_GM002553, CL_bin_30_GM002584, CL_bin_30_GM002597, CL_bin_30_GM001729, CL_bin_30_GM001814, CL_bin_30_GM002580